D-galactose degradation I (Leloir pathway) in an organism or community that the file does not name
Subsystem of B_producta (DriesClose/Validation-PaRMMoSaHN), a genome-scale metabolic model of an organism or community that the file does not name. It holds 14 reactions and 9 genes.

1. UDPglucose 4-epimerase, EC 5.1.3.2
   UDP-glucose <=> UDP-galactose  (cytosol)
   Genes: OCPOBL_00015

2. UDPglucose:alpha-D-galactose-1-phosphate uridylyltransferase, EC 2.7.7.12
   UDP-glucose + D-Galactose 1-phosphate <=> Glucose-1-phosphate + UDP-galactose  (cytosol)
   Genes: OCPOBL_05035

3. alpha-D-Glucose 1-phosphate 1,6-phosphomutase, EC 5.4.2.2, 2.7.5.1
   Glucose-1-phosphate <=> D-glucose-6-phosphate  (cytosol)
   Genes: OCPOBL_10225 or OCPOBL_27565

4. alpha-D-glucose 1,6-phosphomutase, EC 5.4.2.2, 2.7.5.1
   Glucose-1-phosphate <=> beta-D-Glucose 6-phosphate  (cytosol)
   Genes: OCPOBL_10225 or OCPOBL_27565

5. UDP-N-acetyl-D-glucosamine 4-epimerase, EC 5.1.3.2
   UDP-N-acetylglucosamine <=> UDP-N-acetyl-D-galactosamine  (cytosol)
   Genes: OCPOBL_00015

6. D-Ribose 1,5-phosphomutase, EC 5.4.2.7, 2.7.5.6
   Ribose 1-phosphate <=> ribose-5-phosphate  (cytosol)
   Genes: OCPOBL_01115 or OCPOBL_10225 or OCPOBL_11070 or OCPOBL_15870 or OCPOBL_27565

7. D-glucose 1-epimerase, EC 5.1.3.3
   D-Glucose <=> beta-D-Glucose  (cytosol)
   Genes: OCPOBL_09625

8. dTDPglucose 4-epimerase, EC 5.1.3.2
   dTDPglucose <=> dTDP-galactose  (cytosol)
   Genes: OCPOBL_00015

9. alpha-D-Hexose 1-phosphate 1,6-phosphomutase, EC 5.4.2.2, 2.7.5.1
   alpha-D-Hexose 1-phosphate <=> alpha-D-Hexose 6-phosphate  (cytosol)
   Genes: OCPOBL_10225 or OCPOBL_27565

10. aldose-1-epimerase, EC 5.1.3.3
   beta D-Galactose <=> Galactose  (cytosol)
   Genes: OCPOBL_09625

11. ATP:D-galactose 1-phosphotransferase, EC 2.7.1.6
   ATP + Galactose => H+ + ADP + D-Galactose 1-phosphate  (cytosol)
   Genes: OCPOBL_05030

12. D-Ribose 1,5-phosphomutase, EC 5.4.2.7, 2.7.5.6
   Ribose 1-phosphate <=> alpha-D-Ribose 5-phosphate  (cytosol)
   Genes: OCPOBL_01115 or OCPOBL_10225 or OCPOBL_11070 or OCPOBL_15870 or OCPOBL_27565

13. ATP:D-galactose 1-phosphotransferase, EC 2.7.1.6
   ATP + beta D-Galactose => H+ + ADP + D-Galactose 1-phosphate  (cytosol)
   Genes: OCPOBL_05030

14. ATP:D-galactose 1-phosphotransferase, EC 2.7.1.6
   ATP + alpha-D-Galactose => H+ + ADP + D-Galactose 1-phosphate  (cytosol)
   Genes: OCPOBL_05030